Gut microbiome atlas model msp_1820: Glutathione metabolism
Organism: Clostridium sp. CL-2 (metagenomic species pangenome msp_1820)
6 reactions.
The model file names no subsystems; reactions are grouped by the subsystem or pathway that their identifiers have in BiGG, VMH, KEGG or MetaCyc, so a group may be only a fragment of its pathway.

- H2O + GSH <=> L-Glutamate + Cys-Gly in the cytosol. glutathione hydralase (periplasmic) (EC 2.3.2.2, 3.4.11.4), no gene assigned.
- ATP + L-Glutamate + L-Cysteine => ADP + Phosphate + H+ + gamma-Glutamylcysteine in the cytosol. L-Glutamate:L-cysteine gamma-ligase (ADP-forming) (EC 6.3.2.2), no gene assigned.
- H2O + Cys-Gly <=> Glycine + L-Cysteine in the cytosol. membrane alanyl aminopeptidase (EC 3.4.11.2, 3.4.11.1, 3.4.11.23, 3.4.13.3), no gene assigned.
- S-Adenosylmethioninamine + Cadaverine => H+ + 5-Methylthioadenosine + Aminopropylcadaverine in the cytosol. S-adenosylmethioninamine:cadaverine 3-aminopropyltransferase (EC 2.5.1.16), no gene assigned.
- H2O + 2'-Deoxyribonucleoside diphosphate + Tryparedoxin disulfide => 2 H+ + Ribonucleoside diphosphate + Tryparedoxin in the cytosol. 2'-deoxyribonucleoside-diphosphate:tryparedoxin-disulfide (EC 1.17.4.1), no gene assigned.
- TSH + Ribonucleoside diphosphate => H2O + TSST + 2'-Deoxyribonucleoside diphosphate in the cytosol. 2'-deoxyribonucleoside-diphosphate:trypanothione-disulfide (EC 1.17.4.1), no gene assigned.